One subsystem of Path2Models BMID000000140953, a genome-scale metabolic model of Ralstonia solanacearum CFBP2957: 10 reactions and 7 genes.
The model assigns no subsystems; reactions are grouped by the KEGG pathway of their KEGG reaction, so a group may be only a fragment of its pathway. Arrows are two-way because the pipeline did not curate directions.

1. R05291, EC 1.14.12.-
   H(+) + p-toluate + dioxygen + NADPH <=> cis-1,2-dihydroxy-4-methylcyclohexa-3,5-diene-1-carboxylate + NADP(+)  (intracellular)
   Genes: RCFBP_11860 or RCFBP_11861 or RCFBP_11862

2. R05290, EC 1.14.12.-, 1.14.12.10
   H(+) + NADH(2-) + p-toluate + dioxygen <=> cis-1,2-dihydroxy-4-methylcyclohexa-3,5-diene-1-carboxylate + NAD(+)  (intracellular)
   Genes: RCFBP_11860 or RCFBP_11861 or RCFBP_11862

3. cis-1,2-Dihydroxy-4-methylcyclohexa-3,5-diene-1-carboxylate:NAD+ oxidoreductase (decarboxylating), EC 1.3.1.67
   H(+) + NADH(2-) + CO(2) + 4-methylcatechol <=> H(+) + cis-1,2-dihydroxy-4-methylcyclohexa-3,5-diene-1-carboxylate + NAD(+)  (intracellular)
   Genes: RCFBP_11859

4. cis-1,2-Dihydroxy-4-methylcyclohexa-3,5-diene-1-carboxylate:NADP+ oxidoreductase (decarboxylating), EC 1.3.1.67
   CO(2) + NADPH + 4-methylcatechol <=> cis-1,2-dihydroxy-4-methylcyclohexa-3,5-diene-1-carboxylate + NADP(+)  (intracellular)
   Genes: RCFBP_11859

5. R05428, EC 1.14.12.-
   H(+) + NADH(2-) + dioxygen + o-toluate <=> 1,6-dihydroxy-2-methylcyclohexa-2,4-diene-1-carboxylate + NAD(+)  (intracellular)
   Genes: RCFBP_11860 or RCFBP_11861 or RCFBP_11862

6. 1,2-Dihydroxy-6-methylcyclohexa-3,5-dienecarboxylate:NAD+ oxidoreductase (decarboxylating), EC 1.3.1.68
   1,6-dihydroxy-2-methylcyclohexa-2,4-diene-1-carboxylate + NAD(+) <=> NADH(2-) + 3-methylcatechol + CO(2)  (intracellular)
   Genes: RCFBP_11859

7. 1,6-dihydroxy-5-methylcyclohexa-2,4-dienecarboxylate:NAD+ oxidoreductase (decarboxylating), EC 1.3.1.-
   H(+) + NAD(+) + 1,2-Dihydroxy-3-methylcyclohexa-3,5-dienecarboxylate <=> H(+) + NADH(2-) + 3-methylcatechol + CO(2)  (intracellular)
   Genes: RCFBP_11859

8. R05665, EC 1.14.12.-, 1.14.12.10
   H(+) + NADH(2-) + dioxygen + m-toluate <=> NAD(+) + 1,2-Dihydroxy-3-methylcyclohexa-3,5-dienecarboxylate  (intracellular)
   Genes: RCFBP_11860 or RCFBP_11861 or RCFBP_11862

9. R05247, EC 1.13.11.-, 1.14.12.-
   H(+) + NADH(2-) + dioxygen + p-cumate <=> cis-5,6-dihydroxy-4-isopropylcyclohexa-1,3-dienecarboxylate + NAD(+)  (intracellular)
   Genes: RCFBP_20191 or RCFBP_20194

10. 2-Hydroxy-5-methyl-cis,cis-muconate 2-Oxo-5-methyl-cis-muconate isomerase, EC 5.3.2.-
   2-Hydroxy-5-methyl-cis,cis-muconate <=> 5-methyl-2-oxo-3-hexene-1,6-dioate  (intracellular)
   Genes: RCFBP_20608

Genes: RCFBP_11860, RCFBP_11861, RCFBP_11862, RCFBP_11859, RCFBP_20191, RCFBP_20194, RCFBP_20608

Subsystem: Xylene degradation